One subsystem of AGORA2 Bacillus atrophaeus 1013 1, a genome-scale metabolic model of Bacillus atrophaeus 1013 1, version 2.01: 5 reactions and 10 genes.

- D-Galactarate => 5-Dehydro-4-deoxy-D-glucarate + Water in the cytosol. galactarate dehydratase (EC 4.2.1.42), encoded by BATR131_RS02285 or (BATR131_RS16800 or BATR131_RS12635 or WP_003326452.1). MetaNetX MNXR2498.
- 5-Dehydro-4-deoxy-D-glucarate + proton => 2,5-Dioxopentanoate + Carbon dioxide + Water in the cytosol. 5-Dehydro-4-deoxy-D-glucarate hydro-lyase (decarboxylating), irreversible, encoded by WP_003327960.1 or BATR131_RS02310.
- D-glucarate(2-) => 5-Dehydro-4-deoxy-D-glucarate + Water in the cytosol. glucarate dehydratase (EC 4.2.1.40), encoded by (BATR131_RS02295 or WP_003327964.1) or WP_003326210.1. MetaNetX MNXR2675.
- D-glucarate(2-) => 2-Dehydro-3-deoxy-D-glucarate + Water in the cytosol. D-glucarate hydro-lyase (EC 4.2.1.40), encoded by (WP_003327964.1 or BATR131_RS02295) or WP_003326210.1. MetaNetX MNXR17798.
- L-gulono-1,4-lactone + Water <=> L-gulonate + proton in the cytosol. L-Gulono-1,4-lactone lactonohydrolase, encoded by pth.

Subsystem: Ascorbate and aldarate metabolism